Path2Models BMID000000141951: Phenylalanine metabolism
Organism: Lactobacillus plantarum (strain ATCC BAA-793 / NCIMB 8826 / WCFS1)
6 reactions and 3 genes.
The model assigns no subsystems; reactions are grouped by the KEGG pathway of their KEGG reaction, so a group may be only a fragment of its pathway. Arrows are two-way because the pipeline did not curate directions.

1. L-Phenylalanine:2-oxoglutarate aminotransferase, EC 2.6.1.1, 2.6.1.24, 2.6.1.42, 2.6.1.5, 2.6.1.57, 2.6.1.58, 2.6.1.60, 2.6.1.7, 2.6.1.9
   2-oxoglutarate + L-phenylalanine <=> keto-phenylpyruvate + L-glutamate  (intracellular)
   Genes: lp_2551

2. L-phenylalanine:NAD+ oxidoreductase (deaminating), EC 1.4.1.20, 1.4.1.9
   H2O + NAD(+) + L-phenylalanine <=> H(+) + NADH(2-) + NH4(+) + keto-phenylpyruvate  (intracellular)
   Genes: lp_2551

3. Phenylethylalcohol:NAD+ oxidoreductase, EC 1.1.1.1, 1.1.1.90
   H(+) + NADH(2-) + phenylacetaldehyde <=> 2-phenylethanol + NAD(+)  (intracellular)
   Genes: lp_3054

4. acetaldehyde:NAD+ oxidoreductase (CoA-acetylating), EC 1.2.1.10
   H(+) + NADH(2-) + acetyl-CoA(4-) <=> CoA + acetaldehyde + NAD(+)  (intracellular)
   Genes: lp_3662

5. L-Phenylalanine:oxygen oxidoreductase (deaminating), EC 1.4.3.2
   H2O + dioxygen + L-phenylalanine <=> NH4(+) + keto-phenylpyruvate + hydrogen peroxide  (intracellular)
   Genes: lp_2551

6. L-phenylalanine:pyruvate aminotransferase, EC 2.6.1.58
   pyruvate + L-phenylalanine <=> keto-phenylpyruvate + L-alanine zwitterion  (intracellular)
   Genes: lp_2551